Heme synthesis in Clostridium sporosphaeroides DSM 1294
Subsystem of AGORA 1.03 Clostridium sporosphaeroides DSM 1294, a genome-scale metabolic model of Clostridium sporosphaeroides DSM 1294. It holds 3 reactions and 3 genes.

1. Coproporphyrinogen Oxidase (O2 Required), EC 1.3.3.3
   Coproporphyrinogen III + 2 proton + O2 → 2 carbon dioxide + 2 Water + Protoporphyrinogen IX  (cytosol)
   Genes: g.29574.CDS.685

2. glutamate-1-semialdehyde aminotransferase, EC 5.4.3.8
   L-Glutamate 1-semialdehyde ⇌ 5-Amino-4-oxopentanoate  (cytosol)
   Genes: g.29574.CDS.1428

3. Hydroxymethylbilane Synthase, EC 2.5.1.61, 4.3.1.8
   Water + 4 Porphobilinogen → Hydroxymethylbilane + 4 Ammonium  (cytosol)
   Genes: g.29574.CDS.1472